One subsystem of Faecalibacterium prausnitzii A2 165 (maitevs/proyecto_redes), a genome-scale metabolic model of Faecalibacterium prausnitzii: 3 reactions and 3 genes.
The model file names no subsystems; reactions are grouped by the subsystem or pathway that their identifiers have in BiGG, VMH, KEGG or MetaCyc, so a group may be only a fragment of its pathway.

- Co2+ + Sirohydrochlorin => Cobalt-precorrin 2 in the cytosol. Sirohydrochlorin cobaltochelatase, irreversible, encoded by 411483.3.2303_3.peg.
- Proton + L-Threonine O-3-phosphate => D-1-Aminopropan-2-ol O-phosphate + Carbon dioxide in the cytosol. Threonine-phosphate decarboxylase, encoded by 411483.3.2287.peg.
- S-Adenosyl-L-methionine + Cobalt-precorrin-5b => S-Adenosyl-L-homocysteine + Cobalt-precorrin 6 in the cytosol. Precorrin-5 C1-methyltransferase, step 2, encoded by 411483.3.2299_13.peg.

Subsystem: Vitamin B12 metabolism